CCRF_CEM_Zielinski_2017_core (PhysiCelldFBA/dfba_sbml_models): Transport, Peroxisomal
Organism: Homo sapiens
12 reactions.
The model file names no subsystems; reactions are grouped by the subsystem or pathway that their identifiers have in BiGG, VMH, KEGG or MetaCyc, so a group may be only a fragment of its pathway.

reaction | equation | compartment | EC | gene rule | PMID
ADP transporter, peroxisomal | ADP [cytosol] <=> ADP [peroxisome] | several | - | - | -
ATP transporter, peroxisomal | ATP [cytosol] <=> ATP [peroxisome] | several | - | - | -
CO2 peroxisomal transport | CO2 [cytosol] <=> CO2 [peroxisome] | several | - | - | -
coenzyme A transport, peroxisomal | Coenzyme A [cytosol] <=> Coenzyme A [peroxisome] | several | - | - | -
lipid, flip-flop intracellular transport | Farnesyl diphosphate [peroxisome] <=> Farnesyl diphosphate [endoplasmic reticulum] | several | - | - | -
H2O transport, peroxisomal | H2O [cytosol] <=> H2O [peroxisome] | several | - | - | -
Hydroxymethylglutaryl-CoA reversible peroxisomal transport | Hydroxymethylglutaryl-CoA [cytosol] <=> Hydroxymethylglutaryl-CoA [peroxisome] | several | - | - | -
H transporter, peroxisome | H+ [cytosol] <=> H+ [peroxisome] | several | - | - | -
NADPH transporter, peroxisome | Nicotinamide adenine dinucleotide phosphate - reduced [cytosol] => Nicotinamide adenine dinucleotide phosphate - reduced [peroxisome] | several | - | - | -
NADP transporter, peroxisome | Nicotinamide adenine dinucleotide phosphate [peroxisome] => Nicotinamide adenine dinucleotide phosphate [cytosol] | several | - | - | -
O2  transport, peroxisomal | O2 [cytosol] <=> O2 [peroxisome] | several | - | - | -
Diphosphate transporter, peroxisome | Diphosphate [cytosol] <=> Diphosphate [peroxisome] | several | - | - | -